One subsystem of KBase model GCF_000021685.1, a genome-scale metabolic model of Thermomicrobium roseum DSM 5159: 11 reactions and 11 genes.
The model file names no subsystems; reactions are grouped by the subsystem or pathway that their identifiers have in BiGG, VMH, KEGG or MetaCyc, so a group may be only a fragment of its pathway.

reaction | equation | compartment | EC | gene rule | PMID
(S)-malate:NAD+ oxidoreductase | NAD + L-Malate <=> NADH + Oxaloacetate + H+ | cytosol | 1.1.1.299, 1.1.1.37 | TRD_RS08450 and TRD_RS04235 | -
acetyl-CoA:oxaloacetate C-acetyltransferase (thioester-hydrolysing) | H2O + Acetyl-CoA + Oxaloacetate => CoA + H+ + Citrate | cytosol | 2.3.3.1, 2.3.3.16, 2.3.3.3 | TRD_RS11460 and TRD_RS11470 | -
citrate hydro-lyase (cis-aconitate-forming) | Citrate <=> H2O + cis-Aconitate | cytosol | 4.2.1.3, 4.2.1.4 | TRD_RS11735 | -
isocitrate hydro-lyase (cis-aconitate-forming) | Isocitrate <=> H2O + cis-Aconitate | cytosol | 4.2.1.3 | TRD_RS11735 | -
Succinate:CoA ligase (ADP-forming) | ATP + CoA + Succinate <=> ADP + Phosphate + Succinyl-CoA | cytosol | 6.2.1.5 | TRD_RS08420 and TRD_RS08425 | -
succinyl-CoA:enzyme N6-(dihydrolipoyl)lysine S-succinyltransferase | Succinyl-CoA + Dihydrolipoamide <=> CoA + S-Succinyldihydrolipoamide | cytosol | 2.3.1.61 | TRD_RS02595 | -
3-Carboxy-1-hydroxypropyl-ThPP:lipoamde | Lipoamide + 3-Carboxy-1-hydroxypropyl-ThPP <=> TPP + S-Succinyldihydrolipoamide | cytosol | 1.2.4.2 | TRD_RS02600 | -
2-Oxoglutarate:Thiamin diphosphate 2-oxidoreductase(decarboxylating | 2-Oxoglutarate + TPP + H+ => CO2 + 3-Carboxy-1-hydroxypropyl-ThPP | cytosol | 1.2.4.2 | TRD_RS02600 | -
(S)-malate hydro-lyase (fumarate-forming) | L-Malate <=> H2O + Fumarate | cytosol | 4.2.1.2 | TRD_RS06875 | -
Isocitrate:NADP+ oxidoreductase (decarboxylating) | NADP + Isocitrate <=> NADPH + H+ + Oxalosuccinate | cytosol | 1.1.1.42 | TRD_RS02955 | -
oxalosuccinate carboxy-lyase (2-oxoglutarate-forming) | H+ + Oxalosuccinate => CO2 + 2-Oxoglutarate | cytosol | 1.1.1.42, 4.1.1.- | TRD_RS02955 | -

Subsystem: Citrate cycle (TCA cycle)